One subsystem of GCA_000828055.2 (dienerlab/2026_strain_course), a genome-scale metabolic model of an organism or community that the file does not name: 7 reactions and 9 genes.

1. D-Glucarate hydro-lyase, EC 4.2.1.40
   D-Glucarate -> H2O + 5-Dehydro-4-deoxy-D-glucarate  (cytosol)
   Genes: CP010523_2_965 or CP010523_2_966
   KEGG R02752; MetaNetX MNXR100220

2. 5-Dehydro-4-deoxy-D-glucarate tartronate-semialdehyde-lyase, EC 4.1.2.20
   5-Dehydro-4-deoxy-D-glucarate <-> Pyruvate + Tartronate semialdehyde  (cytosol)
   Genes: CP010523_2_1460 or CP010523_2_4454 or CP010523_2_565
   KEGG R02754; MetaNetX MNXR100219

3. rxn02346, EC 4.1.2.20
   Pyruvate + Tartronate semialdehyde <-> 2-Dehydro-3-deoxy-D-glucarate  (cytosol)
   Genes: CP010523_2_1460 or CP010523_2_4454 or CP010523_2_565
   KEGG R03277; MetaNetX MNXR108070

4. (R)-Glycerate:NAD+ oxidoreductase, EC 1.1.1.60
   H+ + Tartronate semialdehyde + NADH -> NAD + Glycerate  (cytosol)
   Genes: CP010523_2_566
   KEGG R01745; MetaNetX MNXR100682

5. ATP:(R)-glycerate 2-phosphotransferase, EC 2.7.1.165
   ATP + Glycerate -> H+ + ADP + 2-Phospho-D-glycerate  (cytosol)
   Genes: CP010523_2_3022 or CP010523_2_567 or CP010523_2_967
   KEGG R08572; MetaNetX MNXR100329

6. (R)-Glycerate:NADP+ oxidoreductase, EC 1.1.1.60
   H+ + Tartronate semialdehyde + NADPH -> NADP + Glycerate  (cytosol)
   Genes: CP010523_2_566
   KEGG R01747; MetaNetX MNXR107151

7. D-glucarate hydro-lyase, EC 4.2.1.40
   D-Glucarate -> H2O + 2-Dehydro-3-deoxy-D-glucarate  (cytosol)
   Genes: CP010523_2_965 or CP010523_2_966
   KEGG R08056; MetaNetX MNXR111637

Genes: CP010523_2_566, CP010523_2_965, CP010523_2_966, CP010523_2_1460, CP010523_2_4454, CP010523_2_565, CP010523_2_3022, CP010523_2_567, CP010523_2_967

Subsystem: D-glucarate degradation I